sulfate activation for sulfonation in an organism or community that the file does not name
Subsystem of Leptolyngbya_sp.O-77 (paromita98/RECONSTRUCTION-OF-GENOME-SCALE-METABOLIC-MODEL), a genome-scale metabolic model of an organism or community that the file does not name. It holds 4 reactions and 2 genes.

reaction | equation | compartment | EC | gene rule | PMID
ATP:sulfate adenylyltransferase | ATP + Sulfate <-> PPi + APS | cytosol | 2.7.7.4 | NZ_AP017367_1_2486710_2485592 | -
ATP:adenylylsulfate 3'-phosphotransferase | ATP + APS -> H+ + ADP + 3-phosphoadenylylsulfate | cytosol | 2.7.1.25 | NZ_AP017367_1_4085444_4084917 | -
ATP:selenate adenylyltransferase | ATP + Selenate -> PPi + H+ + Adenylylselenate | cytosol | 2.7.7.4 | NZ_AP017367_1_2486710_2485592 | -
ATP:adenylylsulfate 3'-phosphotransferase | ATP + Adenylylselenate -> H+ + ADP + 3'-Phosphoadenylylselenate | cytosol | 2.7.1.25 | NZ_AP017367_1_4085444_4084917 | -